A KEGG organism pathway
Organism: Streptacidiphilus sp. P02-A3a (Prokaryotes > Bacteria > Actinomycetota > Streptacidiphilus)
The steps and any description are KEGG's general ones. This genome's genes are matched to them by orthology.

[Reaction sequence 1]
1) Sulfate => Adenylyl sulfate. ATP + Sulfate <=> Diphosphate + Adenylyl sulfate (R00529, EC 2.7.7.4). Catalysed by sulfate adenylyltransferase subunit 1: GXP74_10705; sulfate adenylyltransferase subunit 2: cysD (GXP74_10710).
2) Adenylyl sulfate => 3'-Phosphoadenylyl sulfate. ATP + Adenylyl sulfate <=> ADP + 3'-Phosphoadenylyl sulfate (R00509, EC 2.7.1.25). Catalysed by adenylylsulfate kinase: cysC (GXP74_10715).
3) 3'-Phosphoadenylyl sulfate => Sulfite. Thioredoxin + 3'-Phosphoadenylyl sulfate <=> Thioredoxin disulfide + Sulfite + Adenosine 3',5'-bisphosphate (R02021, EC 1.8.4.8). Catalysed by phosphoadenosine phosphosulfate reductase: GXP74_10720.
4) Sulfite => Hydrogen sulfide. Hydrogen sulfide + 3 NADP+ + 3 H2O <=> Sulfite + 3 NADPH + 3 H+ (R00858, EC 1.8.1.2). Catalysed by sulfite reductase (NADPH) flavoprotein alpha-component: GXP74_03035, GXP74_17140. Alternatively: Hydrogen sulfide + 6 Oxidized ferredoxin + 3 H2O <=> Sulfite + 6 Reduced ferredoxin + 6 H+ (R00859, EC 1.8.7.1). Catalysed by sulfite reductase (ferredoxin): GXP74_10730.

[Further reactions]
  Hydrogen sulfide => L-Cysteine. O-Acetyl-L-serine + Hydrogen sulfide <=> L-Cysteine + Acetate (R00897, EC 2.5.1.47). Catalysed by cysteine synthase: GXP74_13065.

[Other genes on the map]
  GXP74_01860: DoxX family protein [K16937; EC 1.8.5.2]
  GXP74_34935: DoxX family membrane protein [K16937; EC 1.8.5.2]

Name of this pathway: Sulfur cycle - Streptacidiphilus sp. P02-A3a
KEGG pathway strh01320
Class: Pathway map

[Modules complete in this genome]
  Assimilatory sulfate reduction, sulfate => H2S (M00176)
